One subsystem of BL (cumbof/muODE), a genome-scale metabolic model of an organism or community that the file does not name: 6 reactions and 1 gene.

1. alanine racemase, EC 5.1.1.10, 5.1.1.1
   L-Alanine <-> D-Alanine  (cytosol)
   Genes: CP001095_1_2060
   KEGG R00401; MetaNetX MNXR95693

2. glutamine racemase, EC 5.1.1.10, 5.1.1.1
   L-Glutamine <-> D-Glutamine  (cytosol)
   Genes: CP001095_1_2060
   KEGG R00579; MetaNetX MNXR106589

3. serine racemase, EC 5.1.1.10, 5.1.1.1
   L-Serine <-> D-Serine  (cytosol)
   Genes: CP001095_1_2060
   KEGG R00589; MetaNetX MNXR104348

4. ornithine racemase, EC 5.1.1.10, 5.1.1.1
   Ornithine <-> D-Ornithine  (cytosol)
   Genes: CP001095_1_2060
   KEGG R00672; MetaNetX MNXR106636

5. 2-Amino-3-mercaptopropionic acid racemase, EC 5.1.1.10, 5.1.1.1
   L-Cysteine <-> D-Cysteine  (cytosol)
   Genes: CP001095_1_2060
   KEGG R00903; MetaNetX MNXR106740

6. amino-acid racemase, EC 5.1.1.10, 5.1.1.1
   L-Amino acid <-> D-Amino acid  (cytosol)
   Genes: CP001095_1_2060
   KEGG R01265; MetaNetX MNXR106895

Subsystem: ansatrienin biosynthesis